Organism: Homo sapiens
Category: Metabolic

## Description
A triglyceride (TG, triacylglycerol, TAG, or triacylglyceride) is an ester derived from glycerol and three fatty acids. Triglycerides are the main constituents of body fat in humans and other animals, as well as vegetable fat. They are also present in the blood to enable the bidirectional transference of adipose fat and blood glucose from the liver, and are a major component of human skin oils. (Wikipedia) De novo biosynthesis of triglycerides is also known as the phosphatidic acid pathway, and it is mainly associated with the liver and adipose tissue. All membrane-localized enzymes are coloured dark green in the image. First, dihydroxyacetone phosphate (or glycerone phosphate) from glycolysis is used by the cytosolic enzyme glycerol-3-phosphate dehydrogenase [NAD(+)] to synthesize sn-glycerol 3-phosphate. Second, the mitochondrial outer membrane enzyme glycerol-3-phosphate acyltransferase esterifies an acyl-group to the sn-1 position of sn-glycerol 3-phosphate to form 1-acyl-sn-glycerol 3-phosphate (lysophosphatidic acid or LPA). The next three steps are localized to the endoplasmic reticulum membrane. The enzyme 1-acyl-sn-glycerol-3-phosphate acyltransferase converts LPA into phosphatidic acid (1,2-diacyl-sn-glycerol 3-phosphate) by esterifying an acyl-group to the sn-2 position of the glycerol backbone. Next, magnesium-dependent phosphatidate phosphatase catalyzes the conversion of phosphatidic acid into diacylglycerol. Last, the enzyme diacylglycerol O-acyltransferase synthesizes triacylglycerol from diacylglycerol and a fatty acyl-CoA.

## Reactions
1. NADH + Dihydroxyacetone phosphate + Hydrogen Ion => NAD + Glycerol 3-phosphate; catalysed by Glycerol-3-phosphate dehydrogenase [NAD(+)], cytoplasmic (GPD1)
2. Octanoyl-CoA + Glycerol 3-phosphate => Coenzyme A + LPA(8:0/0:0); catalysed by Glycerol-3-phosphate acyltransferase 1, mitochondrial (GPAM)
3. LPA(8:0/0:0) + Isododecanoyl-CoA => Coenzyme A + PA(8:0/i-12:0); catalysed by 1-acyl-sn-glycerol-3-phosphate acyltransferase alpha (AGPAT1)
4. Water + PA(8:0/i-12:0) => DG(8:0/i-12:0/0:0) + Phosphate; catalysed by Phosphatidate phosphatase LPIN1 (LPIN1)
5. Isoheptadecanoyl-CoA + DG(8:0/i-12:0/0:0) => Coenzyme A + TG(8:0/i-12:0/i-17:0); catalysed by Diacylglycerol O-acyltransferase 1 (DGAT1)

## Linked pathways
Glycolysis via Dihydroxyacetone phosphate

## Proteins
Glycerol-3-phosphate acyltransferase 1, mitochondrial (GPAM, Q9HCL2); Glycerol-3-phosphate dehydrogenase [NAD(+)], cytoplasmic (GPD1, P21695); 1-acyl-sn-glycerol-3-phosphate acyltransferase alpha (AGPAT1, Q99943); Diacylglycerol O-acyltransferase 1 (DGAT1, O75907); Phosphatidate phosphatase LPIN1 (LPIN1, Q14693)

## Metabolites
Coenzyme A; DG(8:0/i-12:0/0:0); Dihydroxyacetone phosphate; Glycerol 3-phosphate; Hydrogen Ion; Isododecanoyl-CoA; Isoheptadecanoyl-CoA; LPA(8:0/0:0); NAD; NADH; Octanoyl-CoA; PA(8:0/i-12:0); Phosphate; TG(8:0/i-12:0/i-17:0); Water

## References
PMID 18238778, PMID 21873652, PMID 16214399, PMID 8944226, PMID 24549054, PMID 7772607, PMID 14702039, PMID 17974005

Pathway: De Novo Triacylglycerol Biosynthesis TG(8:0/i-12:0/i-17:0) (SMP0037539, PW038442)